Pathway: Vancomycin resistance - Bacillus sp. BH072
KEGG pathway bacb01502
Organism: Bacillus sp. BH072 (Prokaryotes > Bacteria > Bacilli > Bacillus)
Derived from the reference map by orthology, which does not show that the pathway is active here.
Class: Human Diseases > Drug resistance: antimicrobial

Vancomycin (VCM) is a glycopeptide antibiotic agent that inhibits the synthesis of peptidolgycan in the production of bacterial cell walls. It is active in most Gram-positive bacteria and acts by binding to the D-Ala-D-Ala C-terminus of pentapeptide, thus blocking the addition of subunits to the peptidoglycan backbone. The resistance to VCM was first described among enterococci in the late 1980s in Europe. Subsequently, vancomycin-resistant enteococci (VRE) have been observed in many countries. The genes encoding resistance are carried on plasmids that can tranfer themselves from cell to cell and on tranponsons that can jump from plamids to the chromosome. Up to now, at least six resistance operon types are characterized, namely VanA, VanB, VanC, VanD, VanE and VanG. The VanA and VanB operons are detected on plasmids or in the chromosome, whereas the rest are found in the chromosome. In addition, Streptomyces, which is non-pathogenic, non-glycopeptide-producing actinomycete, also shows high-level resistance to VCM. In Streptomyces, novel genes (vanK and vanJ) are characterized with no counterparts found in the resistance clusters of pathogenic bacteria. The expression of vancomycin resistance pathway is induced by the VanS-VanR two component system, and D-Ala-D-Lac or D-Ala-D-Ser dipsipeptides are formed in place of D-Ala-D-Ala dipeptide. Thus, VCM cannot bind to pentadepsipeptide[D-Lac] or pentadepsipeptide[D-Ser]. The D-Ala-D-Lac variation shows high levels of resistance to VCM, especially in VanA type, wheras the D-Ala-D-Ser variation shows low levels of resistance. The modified pepidoglycan can interact with cross-linking enzymes (PBPs), thus cell wall is successfully formed.

## Genes
ddl (OY17_05080): D-alanine--D-alanine ligase [K01921; EC 6.3.2.4]
OY17_05120: alanine racemase [K01775; EC 5.1.1.1]
OY17_14545: alanine racemase [K01775; EC 5.1.1.1]
OY17_05085: UDP-N-acetylmuramoyl-tripeptide--D-alanyl-D-alanine ligase [K01929; EC 6.3.2.10]
OY17_10595: phospho-N-acetylmuramoyl-pentapeptide-transferase [K01000; EC 2.7.8.13]
OY17_10610: UDP-diphospho-muramoylpentapeptide beta-N-acetylglucosaminyltransferase [K02563; EC 2.4.1.227]
OY17_12840: peptidase M15 [K07260; EC 3.4.17.14]
